reductive acetyl coenzyme A pathway I (homoacetogenic bacteria) in an organism or community that the file does not name
Subsystem of CG (cumbof/muODE), a genome-scale metabolic model of an organism or community that the file does not name. It holds 6 reactions and 6 genes.

1. Formate:NADP+ oxidoreductase, EC 1.17.1.10
   NADP + Formate => CO2 + NADPH  (cytosol)
   Genes: (CP102272_1_1350 or CP102272_1_1389) and CP102272_1_2655

2. Formate:tetrahydrofolate ligase (ADP-forming), EC 6.3.4.3
   ATP + Formate + Tetrahydrofolate => Phosphate + ADP + 10-Formyltetrahydrofolate  (cytosol)
   Genes: CP102272_1_3280

3. 5,10-Methenyltetrahydrofolate 5-hydrolase(decyclizing), EC 3.5.4.9
   H2O + 5-10-Methenyltetrahydrofolate <=> H+ + 10-Formyltetrahydrofolate  (cytosol)
   Genes: CP102272_1_1413

4. 5,10-methylenetetrahydrofolate:NADP+ oxidoreductase, EC 1.5.1.5
   NADP + 5-10-Methylenetetrahydrofolate <=> NADPH + 5-10-Methenyltetrahydrofolate  (cytosol)
   Genes: CP102272_1_1413

5. carbon monoxide dehydrogenase/acetyl-CoA synthase (CODH/ACS), EC 1.2.7.4
   H+ + Acetyl-CoA + H4MPT => CoA + CO + 5-Methyl-H4MPT  (cytosol)
   Genes: CP102272_1_901 Closed in the default model.

6. carbon-monoxide,water:ferredoxin oxidoreductase, EC 1.2.7.4
   H2O + 2 Oxidizedferredoxin + CO <=> 3 H+ + CO2 + 2 Reducedferredoxin  (cytosol)
   Genes: CP102272_1_901

Genes: CP102272_1_1350, CP102272_1_1389, CP102272_1_2655, CP102272_1_3280, CP102272_1_1413, CP102272_1_901